One subsystem of EMBL GEMs Dialister invisus DSM 15470, a genome-scale metabolic model of Dialister invisus DSM 15470: 6 reactions and 5 genes.
The model file names no subsystems; reactions are grouped by the subsystem or pathway that their identifiers have in BiGG, VMH, KEGG or MetaCyc, so a group may be only a fragment of its pathway.

1. Cysteine Desulfhydrase, EC 4.4.1.8
   L-Cysteine + H2O => Hydrogen sulfide + Ammonium + Pyruvate  (cytosol)
   Genes: GCWU000321_RS01680

2. Sulfate adenyltransferase, EC 2.7.7.4
   ATP + GTP + H2O + Sulfate => Adenosine 5'-phosphosulfate + GDP + Phosphate + Diphosphate  (cytosol)
   Genes: tuf

3. Adenylyl-sulfate kinase, EC 2.7.1.25
   Adenosine 5'-phosphosulfate + ATP => ADP + H+ + 3'-Phosphoadenylyl sulfate  (cytosol)
   Genes: GCWU000321_RS06130

4. Phosphoadenylyl-sulfate reductase (thioredoxin), EC 1.8.4.8
   3'-Phosphoadenylyl sulfate + Reduced thioredoxin => 2 H+ + Adenosine 3',5'-bisphosphate + Sulfite + Oxidized thioredoxin  (cytosol)
   Genes: WP_007070120.1

5. 3',5'-bisphosphate nucleotidase, EC 3.1.3.7
   H2O + Adenosine 3',5'-bisphosphate => AMP + Phosphate  (cytosol)
   Genes: surE

6. Sulfite reductase  NADPH2, EC 1.8.1.2
   5 H+ + 3 Nicotinamide adenine dinucleotide phosphate - reduced + Sulfite => 3 H2O + Hydrogen sulfide + 3 Nicotinamide adenine dinucleotide phosphate  (cytosol)

Subsystem: Cysteine Metabolism